Phenylobacterium-zucineum (paromita98/RECONSTRUCTION-OF-GENOME-SCALE-METABOLIC-MODEL): trehalose degradation IV
Organism: Phenylobacterium zucineum
3 reactions and 1 gene.

reaction | equation | compartment | EC | gene rule | PMID
rxn00216_c0: ATP:D-glucose 6-phosphotransferase | D-Glucose + ATP => H+ + ADP + D-glucose-6-phosphate | cytosol | 2.7.1.1, 2.7.1.2 | NC_011144_1_3685032_3684079 | -
rxn01169_c0: ATP:beta-D-glucose 6-phosphotransferase | beta-D-Glucose + ATP => H+ + ADP + beta-D-Glucose 6-phosphate | cytosol | 2.7.1.1, 2.7.1.2 | NC_011144_1_3685032_3684079 | -
rxn15249_c0: ATP:alpha-D-glucose 6-phosphotransferase | ATP + ALPHA-D-GLUCOSE => H+ + ADP + 6-O-phosphonato-alpha-D-glucopyranose | cytosol | 2.7.1.1, 2.7.1.2 | NC_011144_1_3685032_3684079 | -